AGORA2 Yersinia pseudotuberculosis YPIII: Glyoxylate and dicarboxylate metabolism
Organism: Yersinia pseudotuberculosis YPIII
10 reactions and 13 genes.

1. Formate Dehydrogenase, EC 1.2.1.2
   Formate + NAD+ => CO2 + NADH  (cytosol)
   Genes: g.1842.peg.3101 or g.1842.peg.3077 or g.1842.peg.3248 or g.1842.peg.3228
   Rhea 15988; KEGG R00519; MetaNetX MNXR99475

2. Glycoaldehyde:CO2 ligase, EC 4.1.1.40
   CO2 + glycolaldehyde => H+ + 3-hydroxypyruvate  (cytosol)
   Genes: g.1842.peg.1212 or g.1842.peg.3971
   MetaNetX MNXR3013

3. hydroxypyruvate isomerase, EC 5.3.1.22
   3-hydroxypyruvate <=> 2-Hydroxy-3-oxopropanoate  (cytosol)
   Genes: g.1842.peg.1054 or g.1842.peg.2523
   MetaNetX MNXR3014

4. Glyoxylate synthase, reversible, EC 2.3.3.9
   CoA + H+ + L-malate <=> Acetyl-CoA + glyoxylate + H2O  (cytosol)
   Genes: 502800.6.380_44.peg
   MetaNetX MNXR3388

5. Glyoxylate Oxidase
   glyoxylate + H2O + NAD+ => 2 H+ + NADH + oxalate(2-)  (cytosol)
   Genes: g.1842.peg.1917
   MetaNetX MNXR100304

6. Glycolate dehydrogenase (NAD), EC 1.1.1.26
   glyoxylate + H+ + NADH => glycolate + NAD+  (cytosol)
   Genes: (g.1842.peg.1057 and g.1842.peg.1057) or g.1842.peg.1057
   MetaNetX MNXR2759

7. Glycolate Dehydrogenase (NADP), EC 1.1.1.79
   glyoxylate + H+ + NADPH => glycolate + NADP+  (cytosol)
   Genes: g.1842.peg.1057 and g.1842.peg.1057
   Rhea 10995; KEGG R00465; MetaNetX MNXR100332

8. Glycerate Kinase, EC 2.7.1.165, 2.7.1.31
   ATP + D-glycerate => D-Glycerate 2-phosphate + ADP + H+  (cytosol)
   Genes: g.1842.peg.1690
   KEGG R08572; MetaNetX MNXR100329

9. lacaldehyde reductase (S-propane-1,2-diol forming), EC 1.1.1.77
   H+ + (S)-lactaldehyde + NADH <=> (S)-propane-1,2-diol + NAD+  (cytosol)
   Rhea 15936; KEGG R02258; MetaNetX MNXR95714

10. Phosphoglycolate Phosphatase, EC 3.1.3.18
   2-phosphonatoglycolate(3-) + H2O => glycolate + phosphate  (cytosol)
   Genes: g.1842.peg.1083
   MetaNetX MNXR4193

Genes: g.1842.peg.3101, g.1842.peg.3077, g.1842.peg.3248, g.1842.peg.3228, g.1842.peg.1212, g.1842.peg.3971, g.1842.peg.1917, 502800.6.380_44.peg, g.1842.peg.1690, g.1842.peg.1057, g.1842.peg.1054, g.1842.peg.2523, g.1842.peg.1083